2014_09_17_deadends (marichards/methanococcus): Histidine metabolism
Organism: an organism or community that the file does not name
10 reactions and 12 genes.
The model file names no subsystems; reactions are grouped by the subsystem or pathway that their identifiers have in BiGG, VMH, KEGG or MetaCyc, so a group may be only a fragment of its pathway.

reaction | equation | compartment | EC | gene rule | PMID
rxn02320_c0: 5-Amino-2-oxopentanoate:2-oxoglutarate aminotransferase | 2-Oxoglutarate + L-histidinol-phosphate <-> L-Glutamate + imidazole_acetol-phosphate | cytosol | 2.6.1.9 | mmp1216 and mmp1527 | -
rxn00789_c0: 1-(5-Phospho-D-ribosyl)-ATP:pyrophosphate phosphoribosyl-transferase | ATP + PRPP -> PPi + Phosphoribosyl-ATP | cytosol | 2.4.2.17 | mmp0947 | -
rxn02834_c0: Phosphoribosyl-ATP pyrophosphohydrolase | H2O + Phosphoribosyl-ATP -> PPi + Phosphoribosyl-AMP | cytosol | 3.6.1.31 | mmp0280 and mmp0051 | -
rxn02835_c0: 1-(5-phospho-D-ribosyl)-AMP 1,6-hydrolase | H2O + Phosphoribosyl-AMP <-> phosphoribosylformiminoaicar-phosphate | cytosol | 3.5.4.19 | mmp0280 and mmp0051 | -
rxn03175_c0: N-(5'-Phospho-D-ribosylformimino)-5-amino-1- | phosphoribosylformiminoaicar-phosphate <-> phosphoribulosylformimino-AICAR-phosphate | cytosol | 5.3.1.16 | mmp0417 | -
rxn03135_c0: Imidazole-glycerol-3-phosphate synthase | L-Glutamine + phosphoribulosylformimino-AICAR-phosphate -> H + L-Glutamate + AICAR + D-erythro-imidazol-glycerol-phosphate | cytosol | 2.4.2.-, 4.1.3.-, 4.3.2.10 | (mmp0256 or mmp1082) and (mmp1722 or mmp1083) | -
rxn02473_c0: D-erythro-1-(Imidazol-4-yl)glycerol 3-phosphate hydro-lyase | D-erythro-imidazol-glycerol-phosphate -> H2O + imidazole_acetol-phosphate | cytosol | 4.2.1.19 | mmp0548 | -
rxn02160_c0: L-Histidinol-phosphate phosphohydrolase | H2O + L-histidinol-phosphate -> H + Phosphate + L-Histidinol | cytosol | 3.1.3.15 | mmp0548 | -
rxn02159_c0: L-Histidinol:NAD+ oxidoreductase | NAD + L-Histidinol <-> H + NADH + L-Histidinal | cytosol | 1.1.1.23 | mmp0968 | -
rxn00863_c0: L-Histidinal:NAD+ oxidoreductase | H2O + NAD + L-Histidinal -> 2 H + NADH + L-Histidine | cytosol | 1.1.1.23 | mmp0968 | -